AGORA2 Helicobacter pylori Hp P 16: Xenobiotics metabolism
Organism: Helicobacter pylori Hp P 16
18 reactions and 9 genes.
Reactions are grouped by the subsystem they have in other AGORA2 strains.

- Aldophosphamide + proton + Nicotinamide adenine dinucleotide - reduced ⇌ Alcophosphamide + Nicotinamide adenine dinucleotide in the cytoplasm. alcophosphamide:NAD+ oxidoreductase, encoded by AYS05_RS02130.
- Water + Nicotinamide adenine dinucleotide + o-Formylbenzoic acid ⇌ 2 proton + Nicotinamide adenine dinucleotide - reduced + Phthalate in the cytoplasm. 2-carboxybenzaldehyde dehydrogenase, encoded by WP_000860946.1 or AYS05_RS05345.
- cis-3-Chloro-2-propene-1-ol + Nicotinamide adenine dinucleotide ⇌ cis-3-Chloroallyl aldehyde + proton + Nicotinamide adenine dinucleotide - reduced in the cytoplasm. cis-3-Chloro-2-propene-1-ol:NAD+ oxidoreductase, encoded by AYS05_RS02130.
- 5-Deoxy-5-fluorocytidine + Water + proton ⇌ 5-Deoxy-5-fluorouridine + Ammonium in the cytoplasm. 5-deoxy-5-fluorocytidine aminohydrolase, encoded by AYS05_RS03335.
- formaldehyde + Mycothiol + Nicotinamide adenine dinucleotide ⇌ proton + Nicotinamide adenine dinucleotide - reduced + S-Formylmycothiol in the cytoplasm. formaldehyde:NAD+ oxidoreductase (mycothiol-formylating), encoded by WP_000860946.1 or AYS05_RS05345.
- ATP + Guanidinoethyl methyl phosphate ⇌ ADP + proton + N-Phosphoguanidinoethyl methyl phosphate in the cytoplasm. ATP:guanidinoethyyl-methyl-phosphate phosphotransferase, encoded by AYS05_RS02030.
- Chloral Hydrate + proton + Nicotinamide adenine dinucleotide - reduced → Trichloroethanol + Water + Nicotinamide adenine dinucleotide in the cytoplasm. Trichloroethanol:NAD+ Oxidoreductase (EC 1.1.1.1), encoded by AYS05_RS02130.
- 2-Hydroxy-4-hydroxymethyl-benzaldehyde + Water + Nicotinamide adenine dinucleotide ⇌ 4-Hydroxymethylsalicylate + 2 proton + Nicotinamide adenine dinucleotide - reduced in the cytoplasm. 4-Hydroxymethylsalicylaldehyde: NAD+ Oxidoreductase, encoded by AYS05_RS05345 or WP_000860946.1.
- 1-Hydroxy-2-naphthaldehyde + Water + Nicotinamide adenine dinucleotide ⇌ 1-Hydroxy-2-naphthoate + 2 proton + Nicotinamide adenine dinucleotide - reduced in the cytoplasm. 1-Hydroxy-2-naphthaldehyde: NAD+ Oxidoreductase, encoded by AYS05_RS05345 or WP_000860946.1.
- 4-Hydroxy-5-phenyltetrahydro-1,3-oxazin-2-one + Nicotinamide adenine dinucleotide ⇌ 5-Phenyl-1,3-oxazinane-2,4-dione + proton + Nicotinamide adenine dinucleotide - reduced in the cytoplasm. 4-hydroxy-5-phenyltetrahydro-1,3-oxazin-2-one:NAD+ oxidoreductase, encoded by AYS05_RS02130.
- ATP + Deoxy-5-methylcytidylate ⇌ 5-Methyldeoxycytidine diphosphate + ADP in the cytoplasm. ATP:5-methyldeoxycytidine-5-phosphate phosphotransferase, encoded by WP_001148051.1.
- Water + 2-Hydroxy-3-methylbenzaldehyde + Nicotinamide adenine dinucleotide ⇌ 3-Methylsalicylate + 2 proton + Nicotinamide adenine dinucleotide - reduced in the cytoplasm. 3-Methylsalicylaldehyde: NAD+ Oxidoreductase, encoded by WP_000860946.1 or AYS05_RS05345.
- 1-Naphthaldehyde + Water + Nicotinamide adenine dinucleotide ⇌ alpha-Naphthoic acid + 2 proton + Nicotinamide adenine dinucleotide - reduced in the cytoplasm. 1-Naphthaldehyde: NAD+ Oxidoreductase, encoded by AYS05_RS05345 or WP_000860946.1.
- 2-Naphthaldehyde + Water + Nicotinamide adenine dinucleotide ⇌ beta-Naphthoic acid + 2 proton + Nicotinamide adenine dinucleotide - reduced in the cytoplasm. 2-Naphthaldehyde: NAD+ Oxidoreductase, encoded by WP_000860946.1 or AYS05_RS05345.
- 2-Phenyl-1,3-propanediol monocarbamate + Nicotinamide adenine dinucleotide ⇌ 3-Carbamoyl-2-phenylpropionaldehyde + proton + Nicotinamide adenine dinucleotide - reduced in the cytoplasm. 2-phenyl-1,3-propanediol monocarbamate:NAD+ oxidoreductase, encoded by AYS05_RS02130.
- Nicotinamide adenine dinucleotide + trans-3-Chloro-2-propene-1-ol ⇌ proton + Nicotinamide adenine dinucleotide - reduced + trans-3-Chloroallyl aldehyde in the cytoplasm. trans-3-Chloro-2-propene-1-ol:NAD+ oxidoreductase, encoded by AYS05_RS02130.
- 6-Thioinosine 5-monophosphate + Water + Nicotinamide adenine dinucleotide ⇌ 6-Thioxanthine 5-monophosphate + proton + Nicotinamide adenine dinucleotide - reduced in the cytoplasm. 6-thioinosine 5-monophosphate:NAD+ oxidoreductase, encoded by WP_001221704.1.
- ATP + Viomycin ⇌ ADP + proton + O-Phosphoviomycin in the cytoplasm. ATP:viomycin O-phosphotransferase, encoded by AYS05_RS03940 or WP_001279270.1.